One subsystem of ec042 (PaulineGHG/aucomana), a genome-scale metabolic model of an organism or community that the file does not name: 4 reactions and 8 genes.

1. glucarate dehydratase
   D-glucarate -> H2O + 5-dehydro-4-deoxy-D-glucarate  (cytosol)
   Genes: (EC042_2986) or (EC042_2985)

2. 2-dehydro-3-deoxyglucarate aldolase
   5-dehydro-4-deoxy-D-glucarate <-> pyruvate + tartronate semialdehyde  (cytosol)
   Genes: (EC042_3416) or (EC042_2489)

3. 2-hydroxy-3-oxopropionate reductase
   tartronate semialdehyde + NAD(P)H + H+ -> D-glycerate + NAD(P)+  (cytosol)
   Genes: (EC042_0553) or (EC042_3415)

4. glycerate kinase 1
   D-glycerate + ATP -> H+ + 2-phospho-D-glycerate + ADP  (cytosol)
   Genes: (EC042_3414) or (EC042_0557)

Subsystem: D-glucarate degradation I